Pathway: Flagellar assembly - Alteromonas mediterranea UM7
KEGG pathway amai02040
Organism: Alteromonas mediterranea UM7 (Prokaryotes > Bacteria > other Gammaproteobacteria > Alteromonas)
The steps and any description are KEGG's general ones. This genome's genes are matched to them by orthology.
Class: Cellular Processes > Cell motility

Genes:
I635_05250: flagellar hook-basal body protein [K02408]
fliF (I635_05255): flagellar MS-ring protein [K02409]
fliG (I635_05260): flagellar motor switch protein G [K02410]
fliH (I635_05265): flagellar assembly protein H [K02411]
fliI (I635_05270): flagellum-specific ATP synthase [K02412; EC 7.4.2.8]
I635_05275: flagellar biosynthesis chaperone [K02413]
I635_05280: polar flagellar hook-length control protein FliK [K02414]
I635_00325: flagellar basal body-associated protein FliL-like protein [K02415]
fliL (I635_05285): flagellar basal body-associated protein FliL [K02415]
fliM (I635_05290): flagellar motor switch protein FliM [K02416]
fliN (I635_05295): flagellar motor switch protein [K02417]
I635_05300: polar flagellar assembly protein FliO [K02418]
fliP (I635_05305): flagellar biosynthesis protein FliP [K02419]
I635_05310: flagellar biosynthesis [K02420]
fliR (I635_05315): flagellar biosynthesis protein FliR [K02421]
flhA (I635_05325): flagellar biosynthesis protein FlhA [K02400]
I635_05320: flagellar biosynthesis protein [K02401]
I635_05005: flagellar basal body P-ring biosynthesis protein FlgA [K02386]
I635_05020: flagellar basal-body rod protein FlgB [K02387]
I635_05025: flagellar basal-body rod protein FlgC [K02388]
I635_05030: flagellar basal body rod modification protein [K02389]
flgE (I635_05035): flagellar hook protein FlgE [K02390]
I635_05040: flagellar basal-body rod protein FlgF [K02391]
flgG (I635_05045): flagellar basal body rod protein FlgG [K02392]
flgH (I635_05050): flagellar basal body L-ring protein [K02393]
flgI (I635_05055): flagellar basal body P-ring protein [K02394]
I635_05060: flagellar biosynthesis [K02395]
I635_05065: flagellar hook-associated protein FlgK [K02396]
I635_05070: flagellar hook-associated protein FlgL [K02397]
I635_04990: hypothetical protein [K09860]
I635_18000: sodium-type flagellar motor component [K21217]
I635_06445: sodium-type flagellar protein MotY [K21218]
I635_17830: flagellin [K02406]
I635_05230: flagellin-like protein [K02406]
I635_05080: flagellin-like protein [K02406]
I635_05085: flagellin-like protein [K02406]
I635_05090: flagellin-like protein [K02406]
I635_05095: flagellin-like protein [K02406]
I635_05105: flagellar hook-associated 2-like protein [K02407]
I635_05110: flagellar protein FliS [K02422]
I635_13280: flagellar motor protein PomA [K02556]
motB (I635_13275): flagellar motor protein MotB [K02557]
I635_05000: negative regulator of flagellin synthesis FlgM [K02398]
I635_04995: flagellar protein FlgN [K02399]
I635_03430: RNA polymerase sigma factor [K03086]
I635_05235: polar flagellar protein FlaK [K10941]
I635_03870: RNA polymerase sigma-54 factor [K03092]
I635_05245: flagellar regulatory protein C [K10943]
fliA (I635_05340): flagellar biosynthesis sigma factor [K02405]
